One subsystem of Lactobacillus iners LactinV 11V1-d (Tjmoutinho/Lactobacillus), a genome-scale metabolic model of Lactobacillus iners: 35 reactions and 33 genes.
The model file names no subsystems; reactions are grouped by the subsystem or pathway that their identifiers have in BiGG, VMH, KEGG or MetaCyc, so a group may be only a fragment of its pathway.

1. ATP:CMP phosphotransferase, EC 2.7.4.14, 2.7.4.25
   ATP + CMP + H+ <=> ADP + CDP  (cytosol)
   Genes: 879300_._3_._peg_._1099

2. 2'-Deoxycytidine diphosphate:oxidized-thioredoxin 2'-oxidoreductase, EC 1.17.4.1
   CDP + trdrd => H2O + dCDP + trdox  (cytosol)
   Genes: 879300_._3_._peg_._1010 and 879300_._3_._peg_._1011 and 879300_._3_._peg_._1012

3. ATP:dCMP phosphotransferase, EC 2.7.4.14, 2.7.4.25
   ATP + H+ + dCMP <=> ADP + dCDP  (cytosol)
   Genes: 879300_._3_._peg_._1099

4. NADPH:oxidized-thioredoxin oxidoreductase, EC 1.6.4.5, 1.8.1.9
   NADPH + H+ + trdox <=> NADP + trdrd  (cytosol)
   Genes: 879300_._3_._peg_._499 or 879300_._3_._peg_._812

5. 2'-Deoxyuridine 5'-triphosphate:oxydized-thioredoxin 2'-oxidoreductase, EC 1.17.4.2
   CTP + trdrd => H2O + dCTP + trdox  (cytosol)
   Genes: 879300_._3_._peg_._622 or 879300_._3_._peg_._623

6. 2'-Deoxyuridine 5'-triphosphate:oxydized-thioredoxin 2'-oxidoreductase, EC 1.17.4.2
   UTP + trdrd => H2O + dUTP + trdox  (cytosol)
   Genes: 879300_._3_._peg_._622 or 879300_._3_._peg_._623

7. dUTP nucleotidohydrolase, EC 3.6.1.19, 3.6.1.23
   H2O + dUTP => PPi + 2 H+ + dUMP  (cytosol)
   Genes: 879300_._3_._peg_._724 or 879300_._3_._peg_._20

8. ATP:deoxyuridine 5'-phosphotransferase, EC 2.7.1.21
   ATP + Deoxyuridine <=> ADP + H+ + dUMP  (cytosol)
   Genes: 879300_._3_._peg_._252

9. ATP:dUMP phosphotransferase, EC 2.7.4.4, 2.7.4.9
   ATP + H+ + dUMP <=> ADP + dUDP  (cytosol)
   Genes: 879300_._3_._peg_._185

10. 5,10-Methylenetetrahydrofolate:dUMP C-methyltransferase, EC 2.1.1.45
   5-10-Methylenetetrahydrofolate + dUMP => dTMP + Dihydrofolate  (cytosol)
   Genes: 879300_._3_._peg_._887

11. ATP:thymidine 5'-phosphotransferase, EC 2.7.1.21
   ATP + Thymidine <=> ADP + H+ + dTMP  (cytosol)
   Genes: 879300_._3_._peg_._252

12. ATP:dTMP phosphotransferase, EC 2.7.4.12, 2.7.4.13, 2.7.4.9
   ATP + H+ + dTMP <=> ADP + dTDP  (cytosol)
   Genes: 879300_._3_._peg_._445

13. 2'-Deoxyuridine 5'-diphosphate:oxidized-thioredoxin 2'-oxidoreductase, EC 1.17.4.1
   UDP + trdrd => H2O + dUDP + trdox  (cytosol)
   Genes: 879300_._3_._peg_._1010 and 879300_._3_._peg_._1011 and 879300_._3_._peg_._1012

14. Cytosine aminohydrolase, EC 3.5.4.1
   H2O + H+ + Cytosine => NH3 + Uracil  (cytosol)
   Genes: 879300_._3_._peg_._835

15. uracil hydro-lyase (adding D-ribose 5-phosphate;pseudouridine-5'-phosphate-forming), EC 3.2.-.-, 4.2.1.70
   Uracil + ribose-5-phosphate => H2O + Pseudouridine 5'-phosphate  (cytosol)
   Genes: 879300_._3_._peg_._1103 and 879300_._3_._peg_._922

16. UMP:diphosphate phospho-alpha-D-ribosyltransferase, EC 2.4.2.9
   Uracil + PRPP => PPi + H+ + UMP  (cytosol)
   Genes: (879300_._3_._peg_._543 or 879300_._3_._peg_._544) and 879300_._3_._peg_._248

17. GTP:uridine 5'-phosphotransferase, EC 2.7.1.48
   GTP + Uridine <=> GDP + H+ + UMP  (cytosol)
   Genes: 879300_._3_._peg_._172

18. ATP:UMP phosphotransferase, EC 2.7.4.14, 2.7.4.22, 2.7.4.4
   ATP + H+ + UMP <=> ADP + UDP  (cytosol)
   Genes: 879300_._3_._peg_._576 or 879300_._3_._peg_._185

19. ATP:uridine 5'-phosphotransferase, EC 2.7.1.48
   ATP + Uridine <=> ADP + H+ + UMP  (cytosol)
   Genes: 879300_._3_._peg_._172

20. ITP:uridine 5'-phosphotransferase, EC 2.7.1.48
   ITP + Uridine <=> H+ + IDP + UMP  (cytosol)
   Genes: 879300_._3_._peg_._172

21. ITP:cytidine 5'-phosphotransferase, EC 2.7.1.48
   ITP + Cytidine <=> CMP + H+ + IDP  (cytosol)
   Genes: 879300_._3_._peg_._1099

22. dCMP aminohydrolase, EC 3.5.4.12
   H2O + H+ + dCMP => NH3 + dUMP  (cytosol)
   Genes: 879300_._3_._peg_._609

23. Orotidine-5'-phosphate:diphosphate phospho-alpha-D-ribosyl-transferase, EC 2.4.2.10
   PRPP + Orotate => PPi + H+ + Orotidylic acid  (cytosol)
   Genes: 879300_._3_._peg_._548

24. orotidine-5'-phosphate carboxy-lyase (UMP-forming), EC 4.1.1.23
   H+ + Orotidylic acid => CO2 + UMP  (cytosol)
   Genes: 879300_._3_._peg_._547

25. (S)-Dihydroorotate amidohydrolase, EC 3.5.2.3
   H2O + S-Dihydroorotate <=> H+ + N-Carbamoyl-L-aspartate  (cytosol)
   Genes: 879300_._3_._peg_._541

26. GTP:cytidine 5'-phosphotransferase, EC 2.7.1.-, 2.7.1.48
   GTP + Cytidine <=> GDP + CMP + H+  (cytosol)
   Genes: 879300_._3_._peg_._172

27. UTP:L-glutamine amido-ligase (ADP-forming), EC 6.3.4.2
   H2O + ATP + L-Glutamine + UTP => ADP + Phosphate + L-Glutamate + CTP + 2 H+  (cytosol)
   Genes: 879300_._3_._peg_._324

28. UTP:ammonia ligase(ADP-forming), EC 6.3.4.2
   ATP + NH3 + UTP <=> ADP + Phosphate + CTP + 2 H+  (cytosol)
   Genes: 879300_._3_._peg_._324

29. 5-Methylcytosine aminohydrolase, EC 3.5.4.1
   H2O + H+ + 5-Methylcytosine => NH3 + Thymine  (cytosol)
   Genes: 879300_._3_._peg_._835

30. hydrogen-carbonate:L-glutamine amido-ligase (ADP-forming, carbamate-phosphorylating), EC 6.3.5.5
   H2O + 2 ATP + L-Glutamine + H2CO3 => 2 ADP + Phosphate + L-Glutamate + 2 H+ + Carbamoylphosphate  (cytosol)
   Genes: (879300_._3_._peg_._539 or 879300_._3_._peg_._920) and (879300_._3_._peg_._540 or 879300_._3_._peg_._921)

31. Carbamoyl-phosphate:L-aspartate carbamoyltransferase, EC 2.1.3.2
   L-Aspartate + Carbamoylphosphate => Phosphate + H+ + N-Carbamoyl-L-aspartate  (cytosol)
   Genes: 879300_._3_._peg_._542

32. ATP:cytidine 5'-phosphotransferase, EC 2.7.1.-, 2.7.1.213, 2.7.1.48
   ATP + Cytidine <=> ADP + CMP + H+  (cytosol)
   Genes: 879300_._3_._peg_._172

33. UTP:cytidine 5'-phosphotransferase, EC 2.7.1.48
   UTP + Cytidine <=> UDP + CMP + H+  (cytosol)
   Genes: 879300_._3_._peg_._172

34. Deoxycytidine aminohydrolase, EC 3.5.4.14, 3.5.4.5
   H2O + H+ + Deoxycytidine => NH3 + Deoxyuridine  (cytosol)
   Genes: 879300_._3_._peg_._1169

35. Cytidine aminohydrolase, EC 3.5.4.5
   H2O + H+ + Cytidine => NH3 + Uridine  (cytosol)
   Genes: 879300_._3_._peg_._1169

Genes: 879300_._3_._peg_._1099, 879300_._3_._peg_._622, 879300_._3_._peg_._623, 879300_._3_._peg_._547, 879300_._3_._peg_._835, 879300_._3_._peg_._609, 879300_._3_._peg_._548, 879300_._3_._peg_._541, 879300_._3_._peg_._172, 879300_._3_._peg_._252, 879300_._3_._peg_._1103, 879300_._3_._peg_._922, 879300_._3_._peg_._543, 879300_._3_._peg_._544, 879300_._3_._peg_._248, 879300_._3_._peg_._324, 879300_._3_._peg_._542, 879300_._3_._peg_._539, 879300_._3_._peg_._920, 879300_._3_._peg_._540, 879300_._3_._peg_._921, 879300_._3_._peg_._185, 879300_._3_._peg_._1169, 879300_._3_._peg_._1010, 879300_._3_._peg_._1011, 879300_._3_._peg_._1012, 879300_._3_._peg_._576, 879300_._3_._peg_._724, 879300_._3_._peg_._20, 879300_._3_._peg_._445, 879300_._3_._peg_._499, 879300_._3_._peg_._812, 879300_._3_._peg_._887

Subsystem: Pyrimidine metabolism